Cardiolipin Biosynthesis CL(i-12:0/13:0/i-15:0/i-18:0) (SMP0228206)

Organism: Homo sapiens
Category: Metabolite Pathway / Metabolic

Description
Cardiolipin (CL) is an important component of the inner mitochondrial membrane where it constitutes about 20% of the total lipid composition. It is essential for the optimal function of numerous enzymes that are involved in mitochondrial energy metabolism (Wikipedia). Cardiolipin biosynthesis occurs mainly in the mitochondria, but there also exists an alternative synthesis route for CDP-diacylglycerol that takes place in the endoplasmic reticulum. This second route may supplement this pathway. All membrane-localized enzymes are coloured dark green in the image. First, dihydroxyacetone phosphate (or glycerone phosphate) from glycolysis is used by the cytosolic enzyme glycerol-3-phosphate dehydrogenase [NAD(+)] to synthesize sn-glycerol 3-phosphate. Second, the mitochondrial outer membrane enzyme glycerol-3-phosphate acyltransferase esterifies an acyl-group to the sn-1 position of sn-glycerol 3-phosphate to form 1-acyl-sn-glycerol 3-phosphate (lysophosphatidic acid or LPA). Third, the enzyme 1-acyl-sn-glycerol-3-phosphate acyltransferase converts LPA into phosphatidic acid (PA or 1,2-diacyl-sn-glycerol 3-phosphate) by esterifying an acyl-group to the sn-2 position of the glycerol backbone. PA is then transferred to the inner mitochondrial membrane to continue cardiolipin synthesis. Fourth, magnesium-dependent phosphatidate cytidylyltransferase catalyzes the conversion of PA into CDP-diacylglycerol. Fifth, CDP-diacylglycerol--glycerol-3-phosphate 3-phosphatidyltransferase synthesizes phosphatidylglycerophosphate (PGP). Sixth, phosphatidylglycerophosphatase and protein-tyrosine phosphatase dephosphorylates PGP to form phosphatidylglycerol (PG). Last, cardiolipin synthase catalyzes the synthesis of cardiolipin by transferring a phosphatidyl group from a second CDP-diacylglycerol to PG. It requires a divalent metal cation cofactor.

Reactions among these elements
1. Dihydroxyacetone phosphate + NADH => Glycerol 3-phosphate + NAD; catalysed by Glycerol-3-phosphate dehydrogenase [NAD(+)], cytoplasmic (GPD1)
2. Isododecanoyl-CoA + Glycerol 3-phosphate => Coenzyme A + LysoPA(i-12:0/0:0); catalysed by Glycerol-3-phosphate acyltransferase (GPAM)

Proteins
Glycerol-3-phosphate dehydrogenase [NAD(+)], cytoplasmic (GPD1, P21695); 1-Acyl-sn-glycerol-3-phosphate acyltransferase epsilon (AGPAT5, Q9NUQ2); Phosphatidate cytidylyltransferase 2 (CDS2, O95674); CDP-diacylglycerol--glycerol-3-phosphate 3-phosphatidyltransferase, mitochondrial (PGS1, Q32NB8); Phosphatidylglycerophosphatase and protein-tyrosine phosphatase 1 (PTPMT1, Q8WUK0); Cardiolipin synthase (CRLS1, Q9UJA2); Glycerol-3-phosphate acyltransferase

Genes in the diagram
GPAM

Metabolites
CDP-DG(i-15:0/i-18:0); Coenzyme A; Cytidine monophosphate; Cytidine triphosphate; Dihydroxyacetone phosphate; Glycerol 3-phosphate; Hydrogen Ion; Isododecanoyl-CoA; LysoPA(i-12:0/0:0); NAD; NADH; PG(16:0/16:0); Phosphate; Pyrophosphate; Tridecanoyl-CoA; Water

References
PMID 16678169, PMID 21173190, PMID 22409430, PMID 18238778, PMID 16460752, PMID 24549054, PMID 7772607, PMID 14702039, PMID 17974005